Folate biosynthesis in Bacillus amyloliquefaciens (strain ATCC 23350 / DSM 7 / BCRC 11601 / NBRC 15535 / NRRL B-14393)
Subsystem of Path2Models BMID000000141867, a genome-scale metabolic model of Bacillus amyloliquefaciens (strain ATCC 23350 / DSM 7 / BCRC 11601 / NBRC 15535 / NRRL B-14393). It holds 27 reactions and 19 genes.
The model assigns no subsystems; reactions are grouped by the KEGG pathway of their KEGG reaction, so a group may be only a fragment of its pathway. Arrows are two-way because the pipeline did not curate directions.

- H(+) + NADH(2-) + folate ⇌ dihydrofolate(2-) + NAD(+) in the intracellular. dihydrofolate:NAD+ oxidoreductase (EC 1.5.1.3), encoded by BAMF_2082. KEGG R02235.
- H(+) + NADH(2-) + dihydrofolate(2-) ⇌ (6S)-5,6,7,8-tetrahydrofolate + NAD(+) in the intracellular. 5,6,7,8-tetrahydrofolate:NAD+ oxidoreductase (EC 1.5.1.3), encoded by BAMF_2082. KEGG R00936.
- 2 H(+) + 2 NADH(2-) + folate ⇌ (6S)-5,6,7,8-tetrahydrofolate + 2 NAD(+) in the intracellular. 5,6,7,8-tetrahydrofolate:NAD+ oxidoreductase (EC 1.5.1.3), encoded by BAMF_2082. KEGG R00937.
- H(+) + dihydrofolate(2-) + NADPH ⇌ NADP(+) + (6S)-5,6,7,8-tetrahydrofolate in the intracellular. 5,6,7,8-tetrahydrofolate:NADP+ oxidoreductase (EC 1.5.1.3), encoded by BAMF_2082. KEGG R00939.
- H(+) + NADPH + folate ⇌ dihydrofolate(2-) + NADP(+) in the intracellular. dihydrofolate:NADP+ oxidoreductase (EC 1.5.1.3), encoded by BAMF_2082. KEGG R02236.
- H(+) + dihydrofolate(2-) + ADP + phosphate ⇌ ATP + L-glutamate + 7,8-dihydropteroate in the intracellular. 7,8-dihydropteroate:L-glutamate ligase (ADP-forming) (EC 6.3.2.12, 6.3.2.17), encoded by BAMF_2614. KEGG R02237.
- 2-Amino-4-hydroxy-6-hydroxymethyl-7,8-dihydropteridine diphosphate + 4-aminobenzoate ⇌ diphosphate(3-) + 7,8-dihydropteroate in the intracellular. 2-amino-4-hydroxy-6-hydroxymethyl-7,8-dihydropteridine-diphosphate:4-aminobenzoate 2-amino-4-hydroxydihydropteridine-6-methenyltransferase (EC 2.5.1.15), encoded by BAMF_0077. KEGG R03067.
- H2O + 7,8-dihydropteroate ⇌ 4-aminobenzoate + 2-amino-6-(hydroxymethyl)-7,8-dihydropteridin-4-ol in the intracellular. 2-amino-4-hydroxy-6-hydroxymethyl-7,8-dihydropteridine:4-aminobenzoate 2-amino-4-hydroxydihydropteridine-6-methenyltransferase (EC 2.5.1.15), encoded by BAMF_0077. KEGG R03066.
- H(+) + 2-Amino-4-hydroxy-6-hydroxymethyl-7,8-dihydropteridine diphosphate + AMP ⇌ ATP + 2-amino-6-(hydroxymethyl)-7,8-dihydropteridin-4-ol in the intracellular. ATP:2-amino-4-hydroxy-6-hydroxymethyl-7,8-dihydropteridine 6'-pyrophosphotransferase (EC 2.7.6.3), encoded by BAMF_0079. KEGG R03503.
- 7,8-dihydroneopterin ⇌ glycolaldehyde + 2-amino-6-(hydroxymethyl)-7,8-dihydropteridin-4-ol in the intracellular. 2-amino-4-hydroxy-6-(D-erythro-1,2,3-trihydroxypropyl)-7,8-dihydropteridine glycolaldehyde-lyase (EC 4.1.2.25), encoded by BAMF_0078. KEGG R03504.
- H(+) + pyruvate + 4-aminobenzoate ⇌ 4-amino-4-deoxychorismate(1-) in the intracellular. 4-amino-4-deoxychorismate pyruvate-lyase (EC 4.1.3.38), encoded by BAMF_0076. KEGG R05553.
- chorismate(2-) + L-glutamine zwitterion ⇌ 4-amino-4-deoxychorismate(1-) + L-glutamate in the intracellular. chorismate:L-glutamine aminotransferase (EC 2.6.1.85), encoded by BAMF_0074 or BAMF_0075. KEGG R01716.
- Tetrahydrofolyl-[Glu](n) + ATP + L-glutamate ⇌ Tetrahydrofolyl-[Glu](n) + ADP + phosphate in the intracellular. Tetrahydrofolyl-[Glu](n):L-glutamate gamma-ligase (ADP-forming) (EC 6.3.2.17), encoded by BAMF_2614. KEGG R04241.
- ATP + (6S)-5,6,7,8-tetrahydrofolate + L-glutamate ⇌ a tetrahydrofolate-glutamate + ADP + phosphate in the intracellular. Tetrahydrofolate:L-glutamate gamma-ligase (ADP-forming) (EC 6.3.2.17), encoded by BAMF_2614. KEGG R00942.
- H2O + GTP ⇌ diphosphate(3-) + cyclic pyranopterin monophosphate hydrate in the intracellular. GTP 8,9-lyase (cyclic pyranopterin monophosphate-forming) (EC 4.1.99.18), encoded by BAMF_0533 or BAMF_3508. KEGG R09394.
- cyclic pyranopterin monophosphate hydrate + 2 a sulfur acceptor ⇌ Molybdopterin in the intracellular. R09395, encoded by BAMF_1506 or BAMF_1507. KEGG R09395.
- 2 H(+) + 2 NADPH + folate ⇌ 2 NADP(+) + (6S)-5,6,7,8-tetrahydrofolate in the intracellular. 5,6,7,8-tetrahydrofolate:NADP+ oxidoreductase (EC 1.5.1.3), encoded by BAMF_2082. KEGG R00940.
- 3 H(+) + 7-cyano-7-deazaguanine + 2 NADPH ⇌ 7-ammoniomethyl-7-deazaguanine + 2 NADP(+) in the intracellular. 7-aminomethyl-7-carbaguanine:NADP+ oxidoreductase (EC 1.7.1.13), encoded by BAMF_1455. KEGG R07605.
- H(+) + H2O + GTP ⇌ Formamidopyrimidine nucleoside triphosphate in the intracellular. GTP 8,9-hydrolase (EC 3.5.4.16), encoded by BAMF_2179. KEGG R00428.
- H2O + Formamidopyrimidine nucleoside triphosphate ⇌ 2 H(+) + formate + triaminopyrimidine triphosphate in the intracellular. formamidopyrimidine nucleoside triphosphate amidohydrolase (EC 3.5.4.16), encoded by BAMF_2179. KEGG R05046.
- H(+) + triaminopyrimidine triphosphate ⇌ 2,5-Diamino-6-(5'-triphosphoryl-3',4'-trihydroxy-2'-oxopentyl)- amino-4-oxopyrimidine in the intracellular. 2,5-Diaminopyrimidine nucleoside triphosphate mutase (EC 3.5.4.16), encoded by BAMF_2179. KEGG R05048.
- H(+) + H2O + 7,8-dihydroneopterin 3'-triphosphate(4-) ⇌ 2,5-Diamino-6-(5'-triphosphoryl-3',4'-trihydroxy-2'-oxopentyl)- amino-4-oxopyrimidine in the intracellular. 2-Amino-4-hydroxy-6-(erythro-1,2,3-trihydroxypropyl) dihydropteridine triphosphate hydrolase (EC 3.5.4.16), encoded by BAMF_2179. KEGG R04639.
- H(+) + H2O + 7-cyano-7-deazaguanine + ADP + phosphate ⇌ NH4(+) + ATP + 7-carboxy-7-deazaguanine in the intracellular. 7-carboxy-7-carbaguanine:ammonia ligase (ADP-forming) (EC 6.3.4.20), encoded by BAMF_1452. KEGG R09978.
- H(+) + 6-carboxy-5,6,7,8-tetrahydropterin ⇌ NH4(+) + 7-carboxy-7-deazaguanine in the intracellular. 6-carboxy-5,6,7,8-tetrahydropterin ammonia-lyase (EC 4.3.99.3), encoded by BAMF_1454. KEGG R10002.
- 3 H2O + 7,8-dihydroneopterin 3'-triphosphate(4-) ⇌ 2 H(+) + 3 phosphate + 7,8-dihydroneopterin in the intracellular. 2-Amino-4-hydroxy-6-(erythro-1,2,3-trihydroxypropyl) dihydropteridine triphosphate phosphohydrolase (alkaline optimum) (EC 3.1.3.1), encoded by BAMF_0237 or BAMF_1037. KEGG R04620.
- H(+) + triphosphate(4-) + 6-pyruvoyl-5,6,7,8-tetrahydropterin ⇌ H(+) + 7,8-dihydroneopterin 3'-triphosphate(4-) in the intracellular. 2-amino-4-hydroxy-6-(erythro-1,2,3-trihydroxypropyl) dihydropteridine triphosphate lyase (EC 4.2.3.12), encoded by BAMF_1453. KEGG R04286.
- H(+) + H2O + 7,8-dihydroneopterin 3'-triphosphate(4-) ⇌ 2 H(+) + 6-carboxy-5,6,7,8-tetrahydropterin + triphosphate(4-) + acetaldehyde in the intracellular. 7,8-dihydroneopterin 3'-triphosphate acetaldehyde-lyase (6-carboxy-5,6,7,8-tetrahydropterin and triphosphate-forming) (EC 4.1.2.50), encoded by BAMF_1453. KEGG R09959.